Pyruvate metabolism in an organism or community that the file does not name
Subsystem of Model Exported from COBRA Toolbox (emilpaulitz/PCM), a genome-scale metabolic model of an organism or community that the file does not name. It holds 17 reactions and 45 genes.

- NADP+ + Malate → NADPH + CO2, carbon dioxide + Pyruvate in the chloroplast. (S)-Malate:NADP+ oxidoreductase(oxaloacetate-decarboxylating) (EC 1.1.1.40), encoded by LOC102578500 or LOC102598765 or lcl_NW_006239428.1_prot_XP_006364722.1_33367 or lcl_NW_006239428.1_prot_XP_015159557.1_33366 or lcl_NW_006239428.1_prot_XP_015159558.1_33368 or lcl_NW_006239428.1_prot_XP_015159559.1_33369.
- 2 Pyruvate + H+, proton → CO2, carbon dioxide + 2-Acetolactate in the chloroplast. pyruvate:pyruvate acetaldehydetransferase (decarboxylating); (EC 2.2.1.6), encoded by LOC102588606 or LOC102594064 or LOC102595762 or lcl_NW_006239025.1_prot_XP_006348357.1_12911 or lcl_NW_006239292.1_prot_XP_006361740.1_29614.
- Adenosine 5-triphosphate + Orthophosphate + Pyruvate → Diphosphate, Pyrophosphate + Adenosine 5-monophosphate + Phosphoenolpyruvate + H+, proton in the chloroplast. ATP:pyruvate,phosphate phosphotransferase (EC 2.7.9.1), encoded by lcl_NW_006239461.1_prot_XP_006365278.1_34078.
- CoA + Acetyl adenylate ⇌ Adenosine 5-monophosphate + [FA0705] CoA 2:0 [Acetyl coenzyme A] + 2 H+, proton in the chloroplast. acetyl adenylate:CoA acetyltransferase (EC 6.2.1.1), encoded by lcl_NW_006238930.1_prot_XP_006338753.1_1038 or lcl_NW_006238982.1_prot_XP_006344535.1_8085.
- H2O, water + [FA0705] CoA 2:0 [Acetyl coenzyme A] + 3-Methyl-2-oxobutanoate → CoA + H+, proton + alpha-Isopropylmalate in the chloroplast. acetyl-CoA:3-methyl-2-oxobutanoate C-acetyltransferase (thioester-hydrolysing, carboxymethyl-forming); (EC 2.3.3.13), encoded by LOC102578565 or LOC102593340 or LOC102601609.
- Oxaloacetate + H+, proton → CO2, carbon dioxide + Pyruvate in the chloroplast. oxaloacetate carboxy-lyase (pyruvate-forming) (EC 1.1.1.40, 4.1.1.112), encoded by LOC102578500 or LOC102598765 or lcl_NW_006239428.1_prot_XP_006364722.1_33367 or lcl_NW_006239428.1_prot_XP_015159557.1_33366 or lcl_NW_006239428.1_prot_XP_015159558.1_33368 or lcl_NW_006239428.1_prot_XP_015159559.1_33369.
- H2O, water + Adenosine 5-triphosphate + Pyruvate → Orthophosphate + Adenosine 5-monophosphate + Phosphoenolpyruvate + 2 H+, proton in the chloroplast. ATP:pyruvate,water phosphotransferase (EC 2.7.9.2), encoded by GRMZM2G412611_T01.CDS. Evidence and GPR from Uniprot or BRENDA
- Phosphoenolpyruvate + 2 H+, proton + NDP → Pyruvate + Nucleoside triphosphate in the chloroplast. NTP:pyruvate O2-phosphotransferase (EC 2.7.1.40), encoded by (At1g32440 and lcl_NW_006239308.1_prot_XP_006362155.1_30147) or (lcl_NW_006239308.1_prot_XP_006362155.1_30147 and lcl_NW_006239577.1_prot_XP_006366641.1_35786).
- Adenosine 5-triphosphate + Pyruvate + Bicarbonate → Adenosine 5-diphosphate + Orthophosphate + Oxaloacetate + H+, proton in the chloroplast. pyruvate:carbon-dioxide ligase (ADP-forming) (EC 6.4.1.1), encoded by Potri.010G183200 or Potri.008G074100. Evidence and GPR from Uniprot or BRENDA
- NADP+ + Malate ⇌ NADPH + Oxaloacetate + H+, proton in the chloroplast. (S)-malate:NADP+ oxidoreductase (EC 1.1.1.82), encoded by LOC102582818 or lcl_NW_006239290.1_prot_XP_006361712.1_29584.
- Adenosine 5-triphosphate + Acetate + 2 H+, proton ⇌ Diphosphate, Pyrophosphate + Acetyl adenylate in the chloroplast. ATP:acetate adenylyltransferase (EC 6.2.1.1), encoded by lcl_NW_006238930.1_prot_XP_006338753.1_1038 or lcl_NW_006238982.1_prot_XP_006344535.1_8085.
- NAD+ + Enzyme N6-(dihydrolipoyl)lysine ⇌ NADH + H+, proton + Enzyme N6-(lipoyl)lysine in the chloroplast. enzyme N6-(dihydrolipoyl)lysine:NAD+ oxidoreductase (EC 1.8.1.4), encoded by lcl_NW_006239023.1_prot_NP_001275291.1_12624 and (lcl_NW_006239038.1_prot_NP_001275339.1_14704 or lcl_NW_006239128.1_prot_XP_006355723.1_22089) and lcl_NW_006239325.1_prot_XP_006362496.1_30557 and lcl_NW_006239261.1_prot_XP_006361002.2_28663.
- H2O, water + (R)-S-Lactoylglutathione ⇌ Glutathione + 2 H+, proton + (R)-Lactate in the chloroplast. (R)-S-Lactoylglutathione hydrolase (EC 3.1.2.6), encoded by LOC102604751.
- (R)-S-Lactoylglutathione ⇌ Glutathione + H+, proton + Methylglyoxal in the chloroplast. (R)-S-Lactoylglutathione methylglyoxal-lyase (isomerizing) (EC 4.4.1.5), encoded by LOC102577546 or LOC102600375.
- 2 [FA0705] CoA 2:0 [Acetyl coenzyme A] + 4 H+, proton ⇌ CoA + Acetoacetyl-CoA in the chloroplast. acetyl-CoA:acetyl-CoA C-acetyltransferase (EC 2.3.1.16, 2.3.1.9), encoded by lcl_NW_006239076.1_prot_XP_006353096.1_18737 or lcl_NW_006239173.1_prot_XP_015169006.1_24562. Evidence and GPR from Uniprot or BRENDA
- NAD+ + (S)-Lactate ⇌ NADH + Pyruvate + 2 H+, proton in the chloroplast. (S)-lactate:NAD+ oxidoreductase (EC 1.1.1.27), encoded by Potri.003G111200 or Potri.001G122400. Evidence and GPR from Uniprot or BRENDA
- 2-(alpha-Hydroxyethyl)thiamine diphosphate + Enzyme N6-(lipoyl)lysine ⇌ ThPP, Thiamine pyrophosphate + (R)-N6-(S8-acetyldihydrolipoyl)-L-lysine residue in the chloroplast. 2-(alpha-Hydroxyethyl)thiamine diphosphate:lipoamide (EC 1.2.4.1), encoded by LOC102588815 or LOC102601242 or LOC102604284 or LOC102606109 or lcl_NW_006238988.1_prot_XP_006345233.1_8970 or lcl_NW_006239012.1_prot_XP_006346842.1_11034 or lcl_NW_006239113.1_prot_XP_006355008.1_21145 or lcl_NW_006239113.1_prot_XP_015167621.1_21144.